Aminoacyl-tRNA biosynthesis in Phycisphaera mikurensis (strain NBRC 102666 / KCTC 22515 / FYK2301M01)
Subsystem of Path2Models BMID000000140333, a genome-scale metabolic model of Phycisphaera mikurensis (strain NBRC 102666 / KCTC 22515 / FYK2301M01). It holds 23 reactions and 26 genes.
The model assigns no subsystems; reactions are grouped by the KEGG pathway of their KEGG reaction, so a group may be only a fragment of its pathway. Arrows are two-way because the pipeline did not curate directions.

- (6S)-5,6,7,8-tetrahydrofolate + N-formylmethionyl-tRNA(fMet) <-> 10-formyltetrahydrofolate(2-) + Met-tRNA(Met) in the intracellular. 10-Formyltetrahydrofolate:L-methionyl-tRNA N-formyltransferase (EC 2.1.2.9), encoded by PSMK_04320 or PSMK_29220.
- H(+) + diphosphate(3-) + AMP + Met-tRNA(Met) <-> ATP + L-methionine zwitterion + tRNA(Met) in the intracellular. L-Methionine:tRNAMet ligase (AMP-forming) (EC 6.1.1.10), encoded by PSMK_15220.
- H(+) + ATP + L-cysteine zwitterion + tRNA(Cys) <-> diphosphate(3-) + AMP + L-cysteinyl-tRNA(Cys) in the intracellular. L-Cysteine:tRNA(Cys) ligase (AMP-forming) (EC 6.1.1.16), encoded by PSMK_16250.
- ATP + L-glutamate + tRNA(Glu) <-> diphosphate(3-) + AMP + L-glutamyl-tRNA(Glu) in the intracellular. L-glutamate:tRNA(Glu) ligase (AMP-forming) (EC 6.1.1.17, 6.1.1.24), encoded by PSMK_00990 or PSMK_18340.
- H2O + ATP + L-glutamine zwitterion + L-glutamyl-tRNA(Glu) <-> 2 H(+) + ADP + L-glutamate + Gln-tRNA(Gln) + phosphate in the intracellular. Glu-tRNA(Gln):L-glutamine amido-ligase(ADP-forming) (EC 6.3.5.7), encoded by PSMK_16140 or PSMK_16150 or PSMK_26710.
- H(+) + diphosphate(3-) + AMP + Gln-tRNA(Gln) <-> ATP + L-glutamine zwitterion + tRNA(Gln) in the intracellular. L-Glutamine:tRNA(Gln) ligase (AMP-forming) (EC 6.1.1.18), encoded by PSMK_03780.
- H2O + ATP + L-glutamine zwitterion + L-aspartyl-tRNA(Asn) <-> 2 H(+) + ADP + L-glutamate + Asn-tRNA(Asn) + phosphate in the intracellular. Asp-tRNA(Asn):L-glutamine amido-ligase (ADP-forming) (EC 6.3.5.6), encoded by PSMK_16140 or PSMK_16150 or PSMK_26710.
- H(+) + diphosphate(3-) + AMP + L-isoleucyl-tRNA(Ile) <-> L-isoleucine zwitterion + ATP + tRNA(Ile) in the intracellular. L-Isoleucine:tRNA(Ile) ligase (AMP-forming) (EC 6.1.1.5), encoded by PSMK_10920.
- H(+) + diphosphate(3-) + AMP + L-histidyl-tRNA(His) <-> L-histidine zwitterion + ATP + tRNA(His) in the intracellular. L-Histidine:tRNA(His) ligase (AMP-forming) (EC 6.1.1.21), encoded by PSMK_07030.
- H(+) + diphosphate(3-) + AMP + L-phenylalanyl-tRNA(Phe) <-> ATP + tRNA(Phe) + L-phenylalanine in the intracellular. L-Phenylalanine:tRNA(Ala) ligase (AMP-forming) (EC 6.1.1.20), encoded by PSMK_20720 or PSMK_20970.
- 2 H(+) + diphosphate(3-) + AMP + Arg-tRNA(Arg) <-> ATP + L-argininium(1+) + tRNA(Arg) in the intracellular. L-Arginine:tRNA(Arg) ligase (AMP-forming) (EC 6.1.1.19), encoded by PSMK_22120.
- H(+) + diphosphate(3-) + AMP + glycyl-tRNA(Gly) <-> glycine + ATP + tRNA(Gly) in the intracellular. glycine:tRNA(Gly) ligase (AMP-forming) (EC 6.1.1.14), encoded by PSMK_12360.
- ATP + L-aspartate(1-) + tRNA(Asp) <-> diphosphate(3-) + AMP + L-aspartyl-tRNA(Asn) in the intracellular. L-Aspartate:tRNA(Asp) ligase (AMP-forming) (EC 6.1.1.12, 6.1.1.23), encoded by PSMK_22250.
- H(+) + diphosphate(3-) + AMP + L-seryl-tRNA(Ser) <-> ATP + L-serine + tRNA(Ser) in the intracellular. L-Serine:tRNA(Ser) ligase (AMP-forming) (EC 6.1.1.11), encoded by PSMK_11020.
- H(+) + ATP + L-serine + tRNA(Sec) <-> diphosphate(3-) + AMP + L-seryl-tRNA(Sec) in the intracellular. L-serine:tRNASec ligase (AMP-forming) (EC 6.1.1.11), encoded by PSMK_11020.
- H(+) + diphosphate(3-) + AMP + L-valyl-tRNA(Val) <-> L-valine zwitterion + ATP + tRNA(Val) in the intracellular. L-Valine:tRNAVal ligase (AMP-forming) (EC 6.1.1.9), encoded by PSMK_08040.
- H(+) + diphosphate(3-) + AMP + Ala-tRNA(Ala) <-> ATP + L-alanine zwitterion + tRNA(Ala) in the intracellular. L-Alanine:tRNA(Ala) ligase (AMP-forming) (EC 6.1.1.7), encoded by PSMK_11970.
- H(+) + ATP + L-lysinium(1+) + MNXM95609 <-> diphosphate(3-) + AMP + L-lysyl-tRNA(Lys) in the intracellular. L-Lysine:tRNALys ligase (AMP-forming) (EC 6.1.1.6), encoded by PSMK_12460.
- H(+) + diphosphate(3-) + AMP + Leu-tRNA(Leu) <-> L-leucine zwitterion + ATP + tRNA(Leu) in the intracellular. L-Leucine:tRNA(Leu) ligase (AMP-forming) (EC 6.1.1.4), encoded by PSMK_11060.
- H(+) + diphosphate(3-) + AMP + L-threonyl-tRNA(Thr) <-> L-threonine zwitterion + ATP + tRNA(Thr) in the intracellular. L-Threonine:tRNA(Thr) ligase (AMP-forming) (EC 6.1.1.3), encoded by PSMK_25560.
- H(+) + diphosphate(3-) + AMP + L-tryptophyl-tRNA(Trp) <-> ATP + tRNA(Trp) + L-tryptophan zwitterion in the intracellular. L-Tryptophan -tRNA(Trp) ligase (AMP-forming) (EC 6.1.1.2), encoded by PSMK_18410.
- H(+) + diphosphate(3-) + AMP + L-tyrosyl-tRNA(Tyr) <-> ATP + L-tyrosine zwitterion + tRNA(Tyr) in the intracellular. L-Tyrosine:tRNA(Tyr) ligase (AMP-forming) (EC 6.1.1.1), encoded by PSMK_14060.
- H(+) + diphosphate(3-) + AMP + L-prolyl-tRNA(Pro) <-> L-proline + ATP + tRNA(Pro) in the intracellular. L-proline:tRNA(Pro) ligase (AMP-forming) (EC 6.1.1.15), encoded by PSMK_29750.